EMBL GEMs Ruminococcus albus 7 DSM 20455: Membrane Lipid Metabolism
Organism: Ruminococcus albus 7 DSM 20455
36 reactions and 10 genes.
The model file names no subsystems; reactions are grouped by the subsystem or pathway that their identifiers have in BiGG, VMH, KEGG or MetaCyc, so a group may be only a fragment of its pathway.

- FAD + Hexanoyl-CoA (n-C6:0CoA) <=> FADH2 + Trans-Hex-2-enoyl-CoA in the cytosol. Acyl-CoA dehydrogenase (hexanoyl-CoA) (EC 1.3.99.3), no gene assigned.
- (S)-3-Hydroxyhexanoyl-CoA <=> H2O + Trans-Hex-2-enoyl-CoA in the cytosol. 3-hydroxyacyl-CoA dehydratase (3-hydroxyhexanoyl-CoA) (EC 4.2.1.74), encoded by WP_013498586.1 or WP_013498589.1.
- Tetradecenoyl-CoA (n-C14:1CoA) <=> Trans-Tetradec-2-enoyl-CoA in the cytosol. 3-cis-2-trans-enoyl-CoA isomerase (EC 5.3.3.8), encoded by WP_013498295.1 or WP_013498586.1 or WP_013498589.1.
- (S)-3-Hydroxytetradecanoyl-CoA <=> H2O + Trans-Tetradec-2-enoyl-CoA in the cytosol. 3-hydroxyacyl-CoA dehydratase (3-hydroxytetradecanoyl-CoA) (EC 4.2.1.74), encoded by WP_013498586.1 or WP_013498589.1.
- Hexadecenoyl-CoA (n-C16:1CoA) <=> Trans-Hexadec-2-enoyl-CoA in the cytosol. 3-cis-2-trans-enoyl-CoA isomerase (EC 5.3.3.8), encoded by WP_013498295.1 or WP_013498586.1 or WP_013498589.1.
- (S)-3-Hydroxyhexadecanoyl-CoA <=> H2O + Trans-Hexadec-2-enoyl-CoA in the cytosol. 3-hydroxyacyl-CoA dehydratase (3-hydroxyhexadecanoyl-CoA) (EC 4.2.1.74), encoded by WP_013498586.1 or WP_013498589.1.
- Octadecenoyl-CoA (n-C18:1CoA) <=> Trans-Octadec-2-enoyl-CoA in the cytosol. 3-cis-2-trans-enoyl-CoA isomerase (EC 5.3.3.8), encoded by WP_013498295.1 or WP_013498586.1 or WP_013498589.1.
- (S)-3-Hydroxyoctadecanoyl-CoA <=> H2O + Trans-Octadec-2-enoyl-CoA in the cytosol. 3-hydroxyacyl-CoA dehydratase (3-hydroxyoctadecanoyl-CoA) (EC 4.2.1.134), encoded by WP_013498586.1 or WP_013498589.1.
- Acetyl-CoA + Butanoyl-CoA <=> 3-Oxohexanoyl-CoA + CoA in the cytosol. Acetyl-CoA C-acyltransferase (butanoyl-CoA) (r) (EC 2.3.1.9), no gene assigned.
- 3-Oxohexanoyl-CoA + H+ + NADH <=> (S)-3-Hydroxyhexanoyl-CoA + NAD+ in the cytosol. 3-hydroxyacyl-CoA dehydrogenase (3-oxohexanoyl-CoA) (EC 1.1.1.35), encoded by WP_013498590.1.
- (S)-3-Hydroxyhexanoyl-CoA + NAD+ => 3-Oxohexanoyl-CoA + H+ + NADH in the cytosol. 3-hydroxyacyl-CoA dehydrogenase (3-oxohexanoyl-CoA) (EC 1.1.1.35), encoded by WP_013498295.1 or WP_013498589.1.
- 3-Oxooctadecanoyl-CoA + CoA <=> Acetyl-CoA + Palmitoyl-CoA (n-C16:0CoA) in the cytosol. Acetyl-CoA acyltransferase (hexadecanoyl-CoA), (r), no gene assigned.
- Acetyl-CoA + ATP + Bicarbonate => ADP + H+ + Malonyl-CoA + Phosphate in the cytosol. Acetyl-CoA carboxylase (EC 6.4.1.2), no gene assigned.
- Acyl carrier protein + Malonyl-CoA <=> CoA + Malonyl-[acyl-carrier protein] in the cytosol. Malonyl-CoA-ACP transacylase (EC 2.3.1.86), encoded by WP_013498584.1 or WP_013499709.1 or (WP_013499709.1 and WP_013499722.1).
- Acetyl-ACP + H+ + Malonyl-[acyl-carrier protein] => Acyl carrier protein + Acetoacetyl-ACP + CO2 in the cytosol. Beta-ketoacyl-ACP synthase (EC 2.3.1.86), encoded by WP_013499710.1 or WP_013499716.1.
- Acyl carrier protein + Acetyl-CoA <=> Acetyl-ACP + CoA in the cytosol. Acetyl-CoA ACP transacylase (EC 2.3.1.86), encoded by WP_013499710.1 or WP_013499716.1 or (WP_013499710.1 and WP_013499722.1).
- Acetyl-CoA + H+ + Malonyl-[acyl-carrier protein] => Acetoacetyl-ACP + CO2 + CoA in the cytosol. Beta-ketoacyl-ACP synthase (2) (EC 2.3.1.180), encoded by WP_013499710.1 or WP_013499716.1.
- H+ + Malonyl-[acyl-carrier protein] => Acetyl-ACP + CO2 in the cytosol. Malonyl-ACP decarboxylase (EC 4.1.1.87), encoded by WP_013499710.1 or WP_013499716.1.
- H2O + 0.02 CDPdiacylglycerol (E coli) => CMP + 2 H+ + 0.02 Phosphatidate (E.coli) in the cytosol. CDP-Diacylglycerol pyrophostatase (Ecoli), no gene assigned.
- CTP + H+ + 0.02 Phosphatidate (E.coli) <=> Diphosphate + 0.02 CDPdiacylglycerol (E coli) in the cytosol. CDP-Diacylglycerol synthetase (Ecoli), encoded by WP_013498771.1.
- (S)-3-Hydroxybutanoyl-CoA <=> Crotonoyl-CoA + H2O in the cytosol. 3-hydroxyacyl-CoA dehydratase (3-hydroxybutanoyl-CoA) (EC 4.2.1.55), encoded by WP_013498586.1 or WP_013498589.1.
- (S)-3-Hydroxydecanoyl-CoA <=> Trans-Dec-2-enoyl-CoA + H2O in the cytosol. 3-hydroxyacyl-CoA dehydratase (3-hydroxydecanoyl-CoA) (EC 4.2.1.74), encoded by WP_013498586.1 or WP_013498589.1.
- Acetoacetyl-CoA + H+ + NADH <=> (S)-3-Hydroxybutanoyl-CoA + NAD+ in the cytosol. 3-hydroxyacyl-CoA dehydrogenase (acetoacetyl-CoA) (EC 1.1.1.35), encoded by WP_013498590.1.
- (S)-3-Hydroxybutanoyl-CoA + NAD+ => Acetoacetyl-CoA + H+ + NADH in the cytosol. 3-hydroxyacyl-CoA dehydrogenase (acetoacetyl-CoA) (EC 1.1.1.35), encoded by WP_013498295.1 or WP_013498589.1.
- 3-Oxooctanoyl-CoA + H+ + NADH <=> (S)-3-Hydroxyoctanoyl-CoA + NAD+ in the cytosol. 3-hydroxyacyl-CoA dehydrogenase (3-oxooctanoyl-CoA) (EC 1.1.1.35), encoded by WP_013498590.1.
- (S)-3-Hydroxyoctanoyl-CoA + NAD+ => 3-Oxooctanoyl-CoA + H+ + NADH in the cytosol. 3-hydroxyacyl-CoA dehydrogenase (3-oxooctanoyl-CoA) (EC 1.1.1.35), encoded by WP_013498295.1 or WP_013498589.1.
- 3-Oxodecanoyl-CoA + H+ + NADH <=> (S)-3-Hydroxydecanoyl-CoA + NAD+ in the cytosol. 3-hydroxyacyl-CoA dehydrogenase (3-oxodecanoyl-CoA) (EC 1.1.1.35), encoded by WP_013498590.1.
- (S)-3-Hydroxydecanoyl-CoA + NAD+ => 3-Oxodecanoyl-CoA + H+ + NADH in the cytosol. 3-hydroxyacyl-CoA dehydrogenase (3-oxodecanoyl-CoA) (EC 1.1.1.35), encoded by WP_013498295.1 or WP_013498589.1.
- 3-Oxododecanoyl-CoA + H+ + NADH <=> (S)-3-Hydroxydodecanoyl-CoA + NAD+ in the cytosol. 3-hydroxyacyl-CoA dehydrogenase (3-oxododecanoyl-CoA) (EC 1.1.1.35), encoded by WP_013498590.1.
- (S)-3-Hydroxydodecanoyl-CoA + NAD+ => 3-Oxododecanoyl-CoA + H+ + NADH in the cytosol. 3-hydroxyacyl-CoA dehydrogenase (3-oxododecanoyl-CoA) (EC 1.1.1.35), encoded by WP_013498295.1 or WP_013498589.1.
- 3-Oxotetradecanoyl-CoA + H+ + NADH <=> (S)-3-Hydroxytetradecanoyl-CoA + NAD+ in the cytosol. 3-hydroxyacyl-CoA dehydrogenase (3-oxotetradecanoyl-CoA) (EC 1.1.1.35), encoded by WP_013498590.1.
- (S)-3-Hydroxytetradecanoyl-CoA + NAD+ => 3-Oxotetradecanoyl-CoA + H+ + NADH in the cytosol. 3-hydroxyacyl-CoA dehydrogenase (3-oxotetradecanoyl-CoA) (EC 1.1.1.35), encoded by WP_013498295.1 or WP_013498589.1.
- 3-Oxohexadecanoyl-CoA + H+ + NADH <=> (S)-3-Hydroxyhexadecanoyl-CoA + NAD+ in the cytosol. 3-hydroxyacyl-CoA dehydrogenase (3-oxohexadecanoyl-CoA) (EC 1.1.1.35), encoded by WP_013498590.1.
- (S)-3-Hydroxyhexadecanoyl-CoA + NAD+ => 3-Oxohexadecanoyl-CoA + H+ + NADH in the cytosol. 3-hydroxyacyl-CoA dehydrogenase (3-oxohexadecanoyl-CoA) (EC 1.1.1.35), encoded by WP_013498295.1 or WP_013498589.1.
- 3-Oxooctadecanoyl-CoA + H+ + NADH <=> (S)-3-Hydroxyoctadecanoyl-CoA + NAD+ in the cytosol. 3-hydroxyacyl-CoA dehydrogenase (3-oxooctadecanoyl-CoA), peroxisomal (EC 1.1.1.35), encoded by WP_013498590.1.
- (S)-3-Hydroxyoctadecanoyl-CoA + NAD+ => 3-Oxooctadecanoyl-CoA + H+ + NADH in the cytosol. 3-hydroxyacyl-CoA dehydrogenase (3-oxooctadecanoyl-CoA) (EC 1.1.1.35), encoded by WP_013498295.1 or WP_013498589.1.